Lipopolysaccharide biosynthesis in Escherichia coli str K 12 substr W3110
Subsystem of AGORA2 Escherichia coli str K 12 substr W3110, a genome-scale metabolic model of Escherichia coli str K 12 substr W3110, version 2.01. It holds 30 reactions and 23 genes.

1. 3-deoxy-D-manno-octulosonic-acid 8-phosphate synthease, reversible (KDOPSr), EC 2.5.1.55
   D-Arabinose 5-phosphate + Water + Phosphoenolpyruvate <-> 3-Deoxy-D-manno-octulosonate 8-phosphate + hydrogenphosphate  (cytosol)
   Genes: Y75_RS06355

2. 3-deoxy-manno-octulosonate-8-phosphatase (KDOPP), EC 3.1.3.45
   Water + 3-Deoxy-D-manno-octulosonate 8-phosphate -> 3-Deoxy-D-manno-2-octulosonate + hydrogenphosphate  (cytosol)
   Genes: Y75_RS16625

3. 3-deoxy-manno-octulosonate cytidylyltransferase (KDOCT2), EC 2.7.7.38
   CTP + 3-Deoxy-D-manno-2-octulosonate -> CMP-3-deoxy-D-manno-octulosonate + Diphosphate  (cytosol)
   Genes: Y75_RS04775

4. 3-deoxy-D-manno-octulosonic acid transferase (CDOSKT), EC 2.4.99.13
   CMP-3-deoxy-D-manno-octulosonate + KDO-lipid IV(A) <-> CMP + proton + KDO(2)-lipid IV(A)  (cytosol)

5. Endotoxin Synthesis (lauroyl transferase) (EDTXS1), EC 2.3.1.-
   Dodecanoyl-ACP (n-C12:0ACP) + KDO(2)-lipid IV(A) -> acyl carrier protein + KDO(2)-lipid IV(A) with laurate  (cytosol)
   Genes: Y75_RS12490 or Y75_RS09790 or Y75_RS05525

6. Endotoxin Synthesis (myristoyl transferase) (EDTXS2), EC 2.3.1.-
   KDO(2)-lipid IV(A) with laurate + Myristoyl-ACP (n-C14:0ACP) -> acyl carrier protein + KDO(2)-lipid (A)  (cytosol)

7. heptosyltransferase I (LPS core synthesis) (HEPT1), EC 2.4.1.-
   ADP-L-glycero-D-manno-heptose + KDO(2)-lipid (A) -> ADP + proton + heptosyl-kdo2-lipidA  (cytosol)
   Genes: Y75_RS19075

8. heptosyltransferase II (LPS core synthesis) (HEPT2), EC 2.4.1.-
   ADP-L-glycero-D-manno-heptose + heptosyl-kdo2-lipidA -> ADP + proton + heptosyl-heptosyl-kdo2-lipidA  (cytosol)
   Genes: Y75_RS19080

9. LPS heptose kinase I (LPS core synthesis) (HEPK1), EC 2.7.1.166
   ATP + heptosyl-heptosyl-kdo2-lipidA -> ADP + proton + phospho-heptosyl-heptosyl-kdo2-lipidA  (cytosol)
   Genes: Y75_RS19030

10. heptosyltransferase III (LPS core synthesis) (HEPT3), EC 2.4.1.-
   ADP-L-glycero-D-manno-heptose + phospho-heptosyl-heptosyl-kdo2-lipidA -> ADP + proton + heptosyl-phospho-heptosyl-heptosyl-kdo2-lipidA  (cytosol)
   Genes: Y75_RS19020

11. LPS heptose kinase II (LPS core synthesis) (HEPK2), EC 2.7.1.167
   ATP + heptosyl-phospho-heptosyl-heptosyl-kdo2-lipidA -> ADP + proton + phospho-heptosyl-phospho-heptosyl-heptosyl-kdo2-lipidA  (cytosol)
   Genes: Y75_RS19055

12. 3-deoxy-D-manno-octulosonic acid transferase III (LPS core biosynthesis) (MOAT3C), EC 2.4.99.12
   CMP-3-deoxy-D-manno-octulosonate + phospho-heptosyl-phospho-heptosyl-heptosyl-kdo2-lipidA -> CMP + proton + kdo-phospho-heptosyl-phospho-heptosyl-heptosyl-kdo2-lipidA  (cytosol)
   Genes: Y75_RS19060

13. rhamnosyltransferase I (LPS core biosynthesis) (RHAT1), EC 2.4.1.-
   dTDP-L-rhamnose + kdo-phospho-heptosyl-phospho-heptosyl-heptosyl-kdo2-lipidA -> dTDP + proton + inner core oligosaccharide lipid A (E coli)  (cytosol)

14. glucosyltransferase I (LPS core synthesis) (GLCTR1), EC 2.4.1.-
   inner core oligosaccharide lipid A (E coli) + UDPglucose -> glucosyl-inner core oligosaccharide lipid A + proton + UDP  (cytosol)
   Genes: Y75_RS19025

15. galactosyltransferase I (LPS core synthesis) (GALT1), EC 2.4.1.-
   glucosyl-inner core oligosaccharide lipid A + UDPglucose -> galactosyl-glucosyl-inner core oligosaccharide lipid A + proton + UDP  (cytosol)
   Genes: Y75_RS19040

16. glucosyltransferase II (LPS core synthesis) (GLCTR2), EC 2.4.1.-
   galactosyl-glucosyl-inner core oligosaccharide lipid A + UDPglucose -> glucosyl-galactosyl-glucosyl-inner core oligosaccharide lipid A + proton + UDP  (cytosol)

17. glucosyltransferase III (LPS core synthesis) (GLCTR3), EC 2.4.1.-
   glucosyl-galactosyl-glucosyl-inner core oligosaccharide lipid A + UDPglucose -> glucosyl-glucosyl-galactosyl-glucosyl-inner core oligosaccharide lipid A + proton + UDP  (cytosol)

18. heptosyltransferase IV (LPS core synthesis) (HEPT4), EC 2.4.1.56
   ADP-L-glycero-D-manno-heptose + glucosyl-glucosyl-galactosyl-glucosyl-inner core oligosaccharide lipid A -> ADP + core oligosaccharide lipid A + proton  (cytosol)
   Genes: Y75_RS19065

19. 3-deoxy-D-manno-octulosonic acid transferase (MOAT), EC 2.4.99.12
   CMP-3-deoxy-D-manno-octulosonate + 2,3,23-Tetrakis(beta-hydroxymyristoyl)-D-glucosaminyl-1,6-beta-D-glucosamine 1,4-bisphosphate -> CMP + proton + KDO-lipid IV(A)  (cytosol)

20. sedoheptulose 7-phosphate isomerase (reversible) (S7PIr), EC 5.3.1.-
   Sedoheptulose 7-phosphate <-> D-Glycero-D-manno-heptose 7-phosphate  (cytosol)

21. D-glycero-D-manno-heptose 7-phosphate kinase (GMHEPK), EC 2.7.1.167, 2.7.7.70
   ATP + D-Glycero-D-manno-heptose 7-phosphate -> ADP + D-Glycero-D-manno-heptose 1,7-bisphosphate + proton  (cytosol)

22. D-glycero-D-manno-heptose 1,7-bisphosphate phosphatase (GMHEPPA), EC 3.1.3.82, 3.1.3.83
   D-Glycero-D-manno-heptose 1,7-bisphosphate + Water -> D-Glycero-D-manno-heptose 1-phosphate + hydrogenphosphate  (cytosol)
   Genes: Y75_RS01015

23. D-glycero-D-manno-hepose 1-phosphate adenyltransferase (GMHEPAT), EC 2.7.1.167, 2.7.7.70
   ATP + D-Glycero-D-manno-heptose 1-phosphate + proton -> ADP-D-glycero-D-manno-heptose + Diphosphate  (cytosol)

24. ADP-D-glycero-D-manno-heptose epimerase (AGMHE), EC 5.1.3.20
   ADP-D-glycero-D-manno-heptose -> ADP-L-glycero-D-manno-heptose  (cytosol)
   Genes: Y75_RS19085

25. dTDP-4-dehydrorhamnose reductase, reversible (TDPDRRr), EC 1.1.1.133
   dTDP-4-dehydro-6-deoxy-L-mannose(2-) + proton + Nicotinamide adenine dinucleotide phosphate - reduced <-> dTDP-L-rhamnose + Nicotinamide adenine dinucleotide phosphate  (cytosol)
   Genes: Y75_RS10710

26. UDP-3-O-acetylglucosamine deacetylase (UHGADA), EC 3.5.1.108
   Water + UDP-3-O-(3-hydroxytetradecanoyl)-N-acetylglucosamine -> Acetate + UDP-3-O-(3-hydroxytetradecanoyl)-D-glucosamine  (cytosol)
   Genes: Y75_RS00490

27. UDP-3-O-(3-hydroxymyristoyl)glucosamine acyltransferase (U23GAAT), EC 2.3.1.191
   (R)-3-Hydroxytetradecanoyl-[acyl-carrier protein] + UDP-3-O-(3-hydroxytetradecanoyl)-D-glucosamine -> acyl carrier protein + proton + UDP-2,3-bis(3-hydroxytetradecanoyl)glucosamine  (cytosol)
   Genes: Y75_RS00905

28. Lipid A disaccaride synthase (LPADSS), EC 2.4.1.182
   2,3-Bis(3-hydroxytetradecanoyl)-beta-D-glucosaminyl 1-phosphate + UDP-2,3-bis(3-hydroxytetradecanoyl)glucosamine -> proton + Lipid A Disaccharide + UDP  (cytosol)
   Genes: Y75_RS00920

29. Tetraacyldisaccharide 4kinase (TDSK), EC 2.7.1.130
   ATP + Lipid A Disaccharide -> ADP + proton + 2,3,23-Tetrakis(beta-hydroxymyristoyl)-D-glucosaminyl-1,6-beta-D-glucosamine 1,4-bisphosphate  (cytosol)
   Genes: Y75_RS04760

30. UDP-sugar hydrolase (USHD), EC 3.6.1.45
   Water + UDP-2,3-bis(3-hydroxytetradecanoyl)glucosamine -> 2 proton + 2,3-Bis(3-hydroxytetradecanoyl)-beta-D-glucosaminyl 1-phosphate + UMP  (cytosol)
   Genes: Y75_RS02685

Genes: Y75_RS19085, Y75_RS12490, Y75_RS09790, Y75_RS05525, Y75_RS19040, Y75_RS19025, Y75_RS01015, Y75_RS19030, Y75_RS19055, Y75_RS19075, Y75_RS19080, Y75_RS19020, Y75_RS19065, Y75_RS04775, Y75_RS16625, Y75_RS06355, Y75_RS00920, Y75_RS19060, Y75_RS10710, Y75_RS04760, Y75_RS00905, Y75_RS00490, Y75_RS02685